Clostridium difficile 630 (csbl/Jenior_CdifficileGENRE_2021): Glycine, serine and threonine metabolism
Organism: Clostridioides difficile 630
22 reactions and 26 genes.
The model file names no subsystems; reactions are grouped by the subsystem or pathway that their identifiers have in BiGG, VMH, KEGG or MetaCyc, so a group may be only a fragment of its pathway.

- ATP + L-Aspartate => ADP + 4-Phospho-L-aspartate in the cytosol. ATP:L-aspartate 4-phosphotransferase (EC 2.7.2.4), no gene assigned.
- NADPH + H+ + 4-Phospho-L-aspartate => NADP + Phosphate + L-Aspartate4-semialdehyde in the cytosol. L-Aspartate-4-semialdehyde:NADP+ oxidoreductase (phosphorylating) (EC 1.2.1.11), encoded by 272563_._8_._peg_._3377 or 272563_._8_._peg_._3377.
- NAD + L-Homoserine <=> NADH + H+ + L-Aspartate4-semialdehyde in the cytosol. L-Homoserine:NAD+ oxidoreductase (EC 1.1.1.3), no gene assigned.
- NADP + L-Homoserine <=> NADPH + H+ + L-Aspartate4-semialdehyde in the cytosol. L-Homoserine:NADP+ oxidoreductase (EC 1.1.1.3), no gene assigned.
- ATP + Glycerate => ADP + H+ + 3-Phosphoglycerate in the cytosol. ATP:(R)-glycerate 3-phosphotransferase (EC 2.7.1.31), encoded by 272563_._8_._peg_._3228 or 272563_._8_._peg_._1421.
- NAD + 3-Phosphoglycerate <=> NADH + H+ + 3-Phosphonooxypyruvate in the cytosol. 3-Phospho-D-glycerate:NAD+ 2-oxidoreductase (EC 1.1.1.95), encoded by 272563_._8_._peg_._1046 or 272563_._8_._peg_._3464.
- ATP + L-Homoserine => ADP + H+ + O-Phospho-L-homoserine in the cytosol. ATP:L-homoserine O-phosphotransferase (EC 2.7.1.39), encoded by 272563_._8_._peg_._2230.
- H2O + O-Phospho-L-homoserine => Phosphate + L-Threonine in the cytosol. O-phospho-L-homoserine phosphate-lyase (adding water;L-threonine-forming) (EC 4.2.3.1, 4.2.99.2), encoded by 272563_._8_._peg_._2229.
- L-Threonine => NH3 + 2-Oxobutyrate in the cytosol. L-threonine ammonia-lyase (2-oxobutanoate-forming) (EC 4.3.1.19), encoded by 272563_._8_._peg_._2636.
- NAD + L-Threonine <=> NADH + H+ + L-2-Amino-acetoacetate in the cytosol. L-Threonine:NAD+ oxidoreductase (EC 1.1.1.103), encoded by 272563_._8_._peg_._1881 or 272563_._8_._peg_._1881.
- L-Threonine <=> Glycine + Acetaldehyde in the cytosol. L-threonine acetaldehyde-lyase (glycine-forming) (EC 4.1.2.5), encoded by 272563_._8_._peg_._2716.
- H2O + Glycine + 5-10-Methylenetetrahydrofolate <=> L-Serine + Tetrahydrofolate in the cytosol. 5,10-Methylenetetrahydrofolate:glycine hydroxymethyltransferase (EC 2.1.2.1), encoded by 272563_._8_._peg_._2853 or 272563_._8_._peg_._2962.
- L-Serine => NH3 + Pyruvate in the cytosol. L-serine ammonia-lyase (EC 4.2.1.13, 4.3.1.17, 4.3.1.19), encoded by 272563_._8_._peg_._3375 and 272563_._8_._peg_._3375.
- Pyruvate + L-Serine <=> L-Alanine + Hydroxypyruvate in the cytosol. L-Serine:pyruvate aminotransferase (EC 2.6.1.51), encoded by 272563_._8_._peg_._1045.
- L-Serine + Indoleglycerol phosphate => H2O + L-Tryptophan + Glyceraldehyde3-phosphate in the cytosol. L-serine hydro-lyase [adding 1-C-(indol-3-yl)glycerol 3-phosphate; L-tryptophan and glyceraldehyde-3-phosphate-forming] (EC 4.2.1.20), encoded by 272563_._8_._peg_._3582.
- Tetrahydrofolate + S-Aminomethyldihydrolipoylprotein => NH3 + 5-10-Methylenetetrahydrofolate + Dihydrolipolprotein in the cytosol. S-aminomethyldihydrolipoylprotein:(6S)-tetrahydrofolate aminomethyltransferase (ammonia-forming) (EC 2.1.2.10), no gene assigned.
- NAD + Dihydrolipolprotein <=> NADH + H+ + Lipoylprotein in the cytosol. dihydrolipoylprotein:NAD+ oxidoreductase (EC 1.8.1.4), no gene assigned.
- Glycine + H+ + Lipoylprotein => CO2 + S-Aminomethyldihydrolipoylprotein in the cytosol. glycine:lipoylprotein oxidoreductase (decarboxylating and acceptor-aminomethylating) (EC 1.4.4.2), encoded by 272563_._8_._peg_._1735 or 272563_._8_._peg_._1734.
- Glycine + L-Arginine <=> Ornithine + Glycocyamine in the cytosol. L-Arginine:glycine amidinotransferase (EC 2.1.4.1), encoded by 272563_._8_._peg_._2218 or 272563_._8_._peg_._2446 or 272563_._8_._peg_._3250.
- H2O + phosphoserine => Phosphate + L-Serine in the cytosol. O-phospho-L-serine phosphohydrolase (EC 3.1.3.3), encoded by 272563_._8_._peg_._1034 or 272563_._8_._peg_._330.
- NADP + Choline <=> NADPH + H+ + Betaine aldehyde in the cytosol. rxn12191 (EC 1.1.1.-, 1.1.1.1), encoded by 272563_._8_._peg_._3111 or 272563_._8_._peg_._3150 or 272563_._8_._peg_._3249 or 272563_._8_._peg_._354.
- NAD + Choline <=> NADH + H+ + Betaine aldehyde in the cytosol. choline dehydrogenase (EC 1.1.1.1), encoded by 272563_._8_._peg_._3111 or 272563_._8_._peg_._3150 or 272563_._8_._peg_._3249 or 272563_._8_._peg_._354.